One subsystem of Pseudomonas_fluorescens_SBW25_SEED_model (auz107/DS_Lab), a genome-scale metabolic model of Pseudomonas fluorescens: 13 reactions and 12 genes.
The model file names no subsystems; reactions are grouped by the subsystem or pathway that their identifiers have in BiGG, VMH, KEGG or MetaCyc, so a group may be only a fragment of its pathway.

reaction | equation | compartment | EC | gene rule | PMID
3 Hydroxytetradecanoly acyl carrier protein UDP N acetyl | HMA + UDP-N-acetylglucosamine → ACP + UDP-3-O-(beta-hydroxymyristoyl)-N-acetylglucosamine | cytosol_0 | 2.3.1.129 | kb|g.392.peg.592 | -
UDP-3-O-acetylglucosamine deacetylase | H2O + UDP-3-O-(beta-hydroxymyristoyl)-N-acetylglucosamine ⇌ UDP-3-O-(beta-hydroxymyristoyl)-D-glucosamine + Acetate | cytosol_0 | 3.5.1.- | kb|g.392.peg.22 | -
UDP-3-O-(3-hydroxymyristoyl)glucosamine acyltransferase | HMA + UDP-3-O-(beta-hydroxymyristoyl)-D-glucosamine → ACP + H+ + UDP-2,3-bis(3-hydroxytetradecanoyl)glucosamine | cytosol_0 | 2.3.1.- | kb|g.392.peg.766 | -
UDP-2,3-bis(3-hydroxytetradecanoyl)-beta-D-glucosamine:2,3-bis-(3- | Lipid X + UDP-2,3-bis(3-hydroxytetradecanoyl)glucosamine ⇌ UDP + Lipid A disaccharide | cytosol_0 | 2.4.1.182 | kb|g.392.peg.709 | -
ATP:2,3,2',3'-tetrakis(3-hydroxytetradecanoyl)-D-glucosaminyl-beta- | ATP + Lipid A disaccharide ⇌ Lipid IV(A) + ADP | cytosol_0 | 2.7.1.130 | kb|g.392.peg.3344 | -
2-Dehydro-3-deoxy-D-octonate-8-phosphate | H2O + Phosphoenolpyruvate + D-Arabinose5-phosphate → H+ + Phosphate + 3-Deoxy-D-manno-octulosonate8-phosphate | cytosol_0 | 2.5.1.55 | kb|g.392.peg.264 | -
3-Deoxy-D-manno-octulosonate-8-phosphate 8-phosphohydrolase | H2O + 3-Deoxy-D-manno-octulosonate8-phosphate → H+ + Phosphate + KDO | cytosol_0 | 3.1.3.45 | kb|g.392.peg.114 | -
CTP:3-deoxy-D-manno-octulosonate cytidylyltransferase | KDO + CTP → PPi + CMP-KDO | cytosol_0 | 2.7.7.38 | kb|g.392.peg.3135 | -
Endotoxin Synthesis (lauroyl transferase) | Dodecanoyl-ACP + kdo2-lipid iva → ACP + Lauroyl-KDO2-lipid IV(A) | cytosol_0 | 2.3.1.- | kb|g.392.peg.3712 | -
sedoheptulose 7-phosphate isomerase | Sedoheptulose7-phosphate ⇌ D-Glycero-D-manno-heptose7-phosphate | cytosol_0 | 5.-.-.- | kb|g.392.peg.698 | -
D-glycero-D-manno-heptose 7-phosphate kinase | ATP + D-Glycero-D-manno-heptose7-phosphate ⇌ D-Glycero-D-manno-heptose1-7-bisphosphate + ADP | cytosol_0 | 2.7.-.- | kb|g.392.peg.5281 | -
D-glycero-D-manno-heptose 1,7-bisphosphate phosphatase | H2O + D-Glycero-D-manno-heptose1-7-bisphosphate → H+ + Phosphate + D-Glycero-D-manno-heptose1-phosphate | cytosol_0 | 3.1.-.- | kb|g.392.peg.1605 | -
D-glycero-D-manno-hepose 1-phosphate adenyltransferase | ATP + D-Glycero-D-manno-heptose1-phosphate ⇌ ADP-D-glycero-D-manno-heptose + PPi | cytosol_0 | 2.7.-.- | kb|g.392.peg.5281 | -

Genes: kb|g.392.peg.592, kb|g.392.peg.264, kb|g.392.peg.114, kb|g.392.peg.5281, kb|g.392.peg.709, kb|g.392.peg.3712, kb|g.392.peg.1605, kb|g.392.peg.3135, kb|g.392.peg.22, kb|g.392.peg.3344, kb|g.392.peg.698, kb|g.392.peg.766

Subsystem: Lipopolysaccharide biosynthesis